One subsystem of Oscillatoria-nigro-viridis (paromita98/RECONSTRUCTION-OF-GENOME-SCALE-METABOLIC-MODEL), a genome-scale metabolic model of an organism or community that the file does not name: 9 reactions and 3 genes.

reaction | equation | compartment | EC | gene rule | PMID
4-hydroxybenzoate,NADPH:oxygen oxidoreductase (3-hydroxylating) | H+ + O2 + NADPH + 4-Hydroxybenzoate -> H2O + NADP + Protocatechuate | cytosol | 1.14.13.2 | NC_019729_1_3871774_3870389 or NC_019729_1_6920296_6921609 | -
Vanillin: NAD oxidoreductase (34dhbald) | H2O + NAD + Protocatechualdehyde <-> H+ + NADH + Protocatechuate | cytosol | 1.2.1.67 | - | -
4-Coumarate:CoA ligase (AMP-forming) | ATP + CoA + 4-Coumarate -> PPi + H+ + AMP + 4-Coumaroyl-CoA | cytosol | 6.2.1.12 | NC_019729_1_6432846_6430240 | -
Caffeate:CoA ligase (AMP-forming) | ATP + CoA + Caffeate -> PPi + H+ + AMP + Caffeoyl-CoA | cytosol | 6.2.1.12 | NC_019729_1_6432846_6430240 | -
Ferulate:CoA ligase (AMP-forming) | ATP + CoA + Ferulate -> PPi + H+ + AMP + Feruloyl-CoA | cytosol | 6.2.1.12 | NC_019729_1_6432846_6430240 | -
Sinapate:CoA ligase (AMP-forming) | ATP + CoA + Sinapate -> PPi + H+ + AMP + Sinapoyl-CoA | cytosol | 6.2.1.12 | NC_019729_1_6432846_6430240 | -
trans-Cinnamate:CoA ligase (AMP-forming) | ATP + CoA + (E)-Cinnamate -> PPi + H+ + AMP + Cinnamoyl-CoA | cytosol | 6.2.1.12 | NC_019729_1_6432846_6430240 | -
vanillin:NAD oxidoreductase | H2O + NAD + Vanillin -> 2 H+ + NADH + Vanillate | cytosol | 1.2.1.67 | - | -
4-coumarate:CoA ligase (AMP-forming) | ATP + CoA + 5-Hydroxyferulate -> PPi + AMP + 5-Hydroxyferuloyl-CoA | cytosol | 6.2.1.12 | NC_019729_1_6432846_6430240 | -

Genes: NC_019729_1_3871774_3870389, NC_019729_1_6920296_6921609, NC_019729_1_6432846_6430240

Subsystem: 4-coumarate degradation (aerobic)